Biotin metabolism in Natronomonas moolapensis (strain DSM 18674 / JCM 14361 / 8.8.11)
Subsystem of Path2Models BMID000000142162, a genome-scale metabolic model of Natronomonas moolapensis (strain DSM 18674 / JCM 14361 / 8.8.11). It holds 4 reactions and 4 genes.
The model assigns no subsystems; reactions are grouped by the KEGG pathway of their KEGG reaction, so a group may be only a fragment of its pathway. Arrows are two-way because the pipeline did not curate directions.

1. Biotinyl-5'-AMP:apo-[carboxylase] ligase (AMP-forming) (MNXR48741_i), EC 6.3.4.10, 6.3.4.11, 6.3.4.15, 6.3.4.9
   H(+) + AMP + Holo-[carboxylase] ⇌ biotinyl-5'-AMP + Apo-[carboxylase]  (intracellular)
   Genes: NMLP_RS10580
   KEGG R05145

2. biotin:CoA ligase (AMP-forming) (MNXR934_i), EC 6.2.1.11, 6.3.4.10, 6.3.4.11, 6.3.4.15, 6.3.4.9
   H(+) + ATP + biotin ⇌ diphosphate(3-) + biotinyl-5'-AMP  (intracellular)
   Genes: NMLP_RS10580
   KEGG R01074

3. 3-hydroxyglutaryl-[acp]-methyl-ester:NADP+ oxidoreductase (MNXR61368_i), EC 1.1.1.100
   H(+) + NADPH + 3-Ketoglutaryl-[acp] methyl ester ⇌ NADP(+) + 3-Hydroxyglutaryl-[acp] methyl ester  (intracellular)
   Genes: NMLP_RS01125 or NMLP_RS01675 or NMLP_RS06770
   KEGG R10116

4. 3-hydroxypimeloyl-[acp]-methyl-ester:NADP+ oxidoreductase (MNXR61372_i), EC 1.1.1.100
   H(+) + NADPH + 3-Ketopimeloyl-[acp] methyl ester ⇌ NADP(+) + 3-Hydroxypimeloyl-[acp] methyl ester  (intracellular)
   Genes: NMLP_RS01125 or NMLP_RS01675 or NMLP_RS06770
   KEGG R10120